One subsystem of target_model_Cluster01_t1pks_nrps (kaist-sbml/gem), a genome-scale metabolic model of an organism or community that the file does not name: 4 reactions and 11 genes.

reaction | equation | compartment | EC | gene rule | PMID
RX:glutathione R-transferase | R-S-glutathione + halide <=> Reduced glutathione + RX | cytoplasm | - | XNR_RS07385 or XNR_RS26330 or XNR_RS23985 or XNR_RS27410 or XNR_RS21335 or XNR_RS24540 or XNR_RS27710 | -
L-glutamate:L-cysteine gamma-ligase (ADP-forming) | H+ + L-gamma-glutamyl-L-cysteinate(1-) + ADP + Phosphate <=> L-Glutamate + L-Cysteine + ATP | cytoplasm | - | XNR_RS28130 | -
tryparedoxin:hydroperoxide oxidoreductase | CH3OO- + Tryparedoxin <=> a primary alcohol + H2O + Tryparedoxin disulfide | cytoplasm | - | XNR_RS20400 or XNR_RS27910 or XNR_RS19310 | -
trypanothione:hydroperoxide oxidoreductase | H2O + trypanothione disulfide(1+) + a primary alcohol <=> trypanothione(1+) + CH3OO- | cytoplasm | - | XNR_RS20400 or XNR_RS27910 or XNR_RS19310 | -

Genes: XNR_RS07385, XNR_RS26330, XNR_RS23985, XNR_RS27410, XNR_RS21335, XNR_RS24540, XNR_RS27710, XNR_RS20400, XNR_RS27910, XNR_RS19310, XNR_RS28130

Subsystem: Glutathione metabolism